Path2Models BMID000000141609: Glycerophospholipid metabolism
Organism: Rhizobium loti (strain MAFF303099)
30 reactions and 38 genes.
The model assigns no subsystems; reactions are grouped by the KEGG pathway of their KEGG reaction, so a group may be only a fragment of its pathway. Arrows are two-way because the pipeline did not curate directions.

reaction | equation | compartment | EC | gene rule | PMID
MNXR58187_i: CDP-diacylglycerol:L-serine 3-phosphatidyltransferase | H(+) + CMP + 3-sn-phosphatidyl-L-serine <=> a CDP-diacylglycerol + L-serine | intracellular | 2.7.8.8 | mlr7822 or MetaCyc_GJ9L_6211_MONOMER | -
MNXR26340_i: CDP-diacylglycerol:choline O-phosphatidyltransferase | H(+) + a 1,2-diacyl-sn-glycero-3-phosphocholine + CMP <=> a CDP-diacylglycerol + choline | intracellular | 2.7.8.24 | mll0506 or MetaCyc_GJ9L_405_MONOMER | -
MNXR5890_i: CTP:phosphatidate cytidyltransferase | H(+) + diphosphate(3-) + a CDP-diacylglycerol <=> H(+) + a 1,2-diacylglycerol-3-phosphate + CTP(3-) | intracellular | 2.7.7.41 | mll0639 or MetaCyc_GJ9L_519_MONOMER | -
MNXR7806_i: acyl-CoA:1-acyl-sn-glycerol-3-phosphate 2-O-acyltransferase | a 1,2-diacylglycerol-3-phosphate + CoA <=> 1-acyl-sn-glycerol 3-phosphate + acyl-CoA | intracellular | 2.3.1.51 | mlr3529 or mlr5533 or MetaCyc_GJ9L_2753_MONOMER | -
MNXR6027_i: acyl-CoA:sn-glycerol-3-phosphate 1-O-acyltransferase | CoA + 1-acyl-sn-glycerol 3-phosphate <=> acyl-CoA + sn-glycerol 3-phosphate(2-) | intracellular | 2.3.1.15 | mlr0688 or mlr8423 or MetaCyc_GJ9L_555_MONOMER or MetaCyc_GJ9L_6676_MONOMER | -
MNXR2803_i: sn-Glycero-3-phosphoethanolamine glycerophosphohydrolase | H2O + sn-glycero-3-phosphoethanolamine zwitterion <=> H(+) + ethanolamine + sn-glycerol 3-phosphate(2-) | intracellular | 3.1.4.2, 3.1.4.46 | mlr8455 | -
MNXR57369_i: L-1-phosphatidylethanolamine:L-serine phosphatidyltransferase | ethanolamine + 3-sn-phosphatidyl-L-serine <=> sn-glycero-3-phosphoethanolamine zwitterion + L-serine | intracellular | 2.7.8.29 | mlr7821 | -
MNXR56242_i: 1-Acyl-sn-glycero-3-phosphoethanolamine aldehydohydrolase | H2O + 1-acyl-sn-glycero-3-phosphoethanolamine <=> H(+) + sn-glycero-3-phosphoethanolamine zwitterion + fatty acid anion | intracellular | 3.1.1.5 | mlr3034 | -
MNXR5602_i: L-2-Lysophosphatidylethanolamine aldehydohydrolase | H2O + 2-acyl-sn-glycero-3-phosphoethanolamine <=> sn-glycero-3-phosphoethanolamine zwitterion + fatty acid anion | intracellular | 3.1.1.5 | mlr3034 | -
MNXR56382_i: R02744 | H2O + 2-acylglycerophosphocholine <=> H(+) + L-alpha-glycerophosphocholine + fatty acid anion | intracellular | 3.1.1.5 | mlr3034 or MetaCyc_GJ9L_2358_MONOMER | -
MNXR54747_i: 1-Acyl-sn-glycero-3-phosphocholine acylhydrolase | H2O + 1-acylglycerophosphocholine <=> L-alpha-glycerophosphocholine + fatty acid anion | intracellular | 3.1.1.4, 3.1.1.5 | mlr3034 | -
MNXR2802_i: sn-Glycero-3-phosphocholine glycerophosphohydrolase | H2O + L-alpha-glycerophosphocholine <=> H(+) + sn-glycerol 3-phosphate(2-) + choline | intracellular | 3.1.4.2, 3.1.4.46 | mlr8455 | -
MNXR25497_i: Phosphatidylcholine phosphatidohydrolase | H(+) + a 1,2-diacylglycerol-3-phosphate + choline <=> a 1,2-diacyl-sn-glycero-3-phosphocholine + H2O | intracellular | 3.1.4.4 | MetaCyc_GJ9L_7271_MONOMER | -
MNXR35594_i: S-Adenosyl-L-methionine:phosphatidyl-N-dimethylethanolamine N-methyltransferase | H(+) + a 1,2-diacyl-sn-glycero-3-phosphocholine + S-adenosyl-L-homocysteine <=> S-adenosyl-L-methionine + phosphatidyl-N,N-dimethylethanolamine | intracellular | 2.1.1.16, 2.1.1.71 | mll4753 or MetaCyc_GJ9L_3698_MONOMER or MetaCyc_GJ9L_4198_MONOMER | -
MNXR48573_i: S-Adenosyl-L-methionine:phosphatidyl-N-methylethanolamine N-methyltransferase | H(+) + S-adenosyl-L-homocysteine + phosphatidyl-N,N-dimethylethanolamine <=> S-adenosyl-L-methionine + phosphatidyl-N-methylethanolamine | intracellular | 2.1.1.16, 2.1.1.71 | mll4753 or MetaCyc_GJ9L_3698_MONOMER or MetaCyc_GJ9L_4198_MONOMER | -
MNXR56801_i: S-Adenosyl-L-methionine:phosphatidylethanolamine N-methyltransferase | H(+) + S-adenosyl-L-homocysteine + phosphatidyl-N-methylethanolamine <=> S-adenosyl-L-methionine + sn-glycero-3-phosphoethanolamine zwitterion | intracellular | 2.1.1.17 | mll4753 or MetaCyc_GJ9L_3698_MONOMER or MetaCyc_GJ9L_4198_MONOMER | -
MNXR22077_i: S-adenosyl-L-methionine:1,2-diacyl-sn-glycerol 3-amino-3-carboxypropyltransferase | H(+) + a diacylglycerolhomoserine + 5'-S-methyl-5'-thioadenosine <=> S-adenosyl-L-methionine + 1,2-diacyl-sn-glycerol | intracellular | - | mlr1574 | -
MNXR1417_i: ATP:1,2-diacylglycerol 3-phosphotransferase | H(+) + a 1,2-diacylglycerol-3-phosphate + ADP <=> ATP + 1,2-diacyl-sn-glycerol | intracellular | 2.7.1.107 | mll0823 or MetaCyc_GJ9L_657_MONOMER | -
MNXR4097_i: 1,2-diacyl-sn-glycerol 3-phosphate phosphohydrolase | 1,2-diacyl-sn-glycerol + phosphate <=> a 1,2-diacylglycerol-3-phosphate + H2O | intracellular | 3.1.3.4, 3.1.3.81 | mll0823 | -
MNXR61271_i: CTP:1,2-diacyl-sn-glycerol 3-phosphotransferase | H(+) + a 1,2-diacylglycerol-3-phosphate + CDP <=> 1,2-diacyl-sn-glycerol + CTP(3-) | intracellular | 2.7.1.174 | mll0823 | -
MNXR22078_i: S-adenosylmethionine:diacylglycerylhomoserine N-methyltransferase (diacylglyceryl-N,N,N-trimethylhomoserine-forming) | 3 H(+) + a diacylglyceryl-N,N,N-trimethylhomoserine + 3 S-adenosyl-L-homocysteine <=> a diacylglycerolhomoserine + 3 S-adenosyl-L-methionine | intracellular | - | mlr1575 | -
MNXR56304_i: Phsophatidyl-L-serine carboxy-lyase | H(+) + 3-sn-phosphatidyl-L-serine <=> CO(2) + sn-glycero-3-phosphoethanolamine zwitterion | intracellular | 4.1.1.65 | mlr7821 or MetaCyc_GJ9L_6210_MONOMER | -
MNXR59726_i: 2-Acyl-sn-glycero-3-phosphoethanolamine O-acyltransferase | 2-acyl-sn-glycero-3-phosphoethanolamine + acyl-[acyl-carrier protein] <=> sn-glycero-3-phosphoethanolamine zwitterion + holo-[acyl-carrier protein] | intracellular | 2.3.1.40 | mlr5451 or MetaCyc_GJ9L_6212_MONOMER | -
MNXR2438_i: sn-Glycerol-3-phosphate:NAD+ 2-oxidoreductase | H(+) + NADH(2-) + glycerone phosphate <=> sn-glycerol 3-phosphate(2-) + NAD(+) | intracellular | 1.1.1.261, 1.1.1.8, 1.1.1.94 | mlr4225 | -
MNXR2439_i: sn-Glycerol-3-phosphate:NADP+ 2-oxidoreductase | H(+) + NADPH + glycerone phosphate <=> NADP(+) + sn-glycerol 3-phosphate(2-) | intracellular | 1.1.1.261, 1.1.1.94 | mlr4225 or MetaCyc_GJ9L_3291_MONOMER | -
MNXR55514_i: sn-Glycerol-3-phosphate:(acceptor) 2-oxidoreductase | H(+) + sn-glycerol 3-phosphate(2-) + FAD <=> H(+) + FADH2 + glycerone phosphate | intracellular | 1.1.5.3, 1.1.99.5 | mll0710 or mlr7270 | -
MNXR1099_i: CDP-diacylglycerol:sn-glycerol-3-phosphate 3-phosphatidyltransferase | H(+) + CMP + 3-(3-sn-phosphatidyl)-sn-glycerol 1-phosphate <=> a CDP-diacylglycerol + sn-glycerol 3-phosphate(2-) | intracellular | 2.7.8.5 | mlr7913 or mlr7964 or MetaCyc_GJ9L_6278_MONOMER | -
MNXR59314_i: CDP-diacylglycerol:phosphatidylglycerol 3-phosphatidyltransferase | H(+) + CMP + a cardiolipin <=> a CDP-diacylglycerol + sn-glycerol 3-phosphate(2-) | intracellular | 2.7.8.-, 2.7.8.5 | mlr2852 or MetaCyc_GJ9L_2217_MONOMER or MetaCyc_GJ9L_6410_MONOMER | -
MNXR56282_i: R07390 | alditol + a cardiolipin <=> 2 sn-glycerol 3-phosphate(2-) | intracellular | 2.7.8.- | mlr2852 or MetaCyc_GJ9L_2217_MONOMER or MetaCyc_GJ9L_6410_MONOMER | -
MNXR56093_i: Phosphatidylglycerophosphate phosphohydrolase | H2O + 3-(3-sn-phosphatidyl)-sn-glycerol 1-phosphate <=> sn-glycerol 3-phosphate(2-) + phosphate | intracellular | 3.1.3.27 | - | -

Genes: mlr7822, MetaCyc_GJ9L_6211_MONOMER, mlr3529, mlr5533, MetaCyc_GJ9L_2753_MONOMER, mlr0688, mlr8423, MetaCyc_GJ9L_555_MONOMER, MetaCyc_GJ9L_6676_MONOMER, mll0823, MetaCyc_GJ9L_657_MONOMER, mll0506, MetaCyc_GJ9L_405_MONOMER, mlr8455, mlr4225, MetaCyc_GJ9L_3291_MONOMER, mll0710, mlr7270, mlr3034, mll0639, MetaCyc_GJ9L_519_MONOMER, MetaCyc_GJ9L_2358_MONOMER, mlr7821, MetaCyc_GJ9L_6210_MONOMER, mll4753, MetaCyc_GJ9L_3698_MONOMER, MetaCyc_GJ9L_4198_MONOMER, mlr5451, MetaCyc_GJ9L_6212_MONOMER, mlr7913, mlr7964, MetaCyc_GJ9L_6278_MONOMER, mlr2852, MetaCyc_GJ9L_2217_MONOMER, MetaCyc_GJ9L_6410_MONOMER, mlr1574, mlr1575, MetaCyc_GJ9L_7271_MONOMER